One subsystem of Gut microbiome atlas model msp_1126, a genome-scale metabolic model of Prevotella corporis (metagenomic species pangenome msp_1126): 6 reactions.
The model file names no subsystems; reactions are grouped by the subsystem or pathway that their identifiers have in BiGG, VMH, KEGG or MetaCyc, so a group may be only a fragment of its pathway.

1. 5,10-Methylenetetrahydrofolate:3-methyl-2-oxobutanoate, EC 2.1.2.11
   H2O + 3-Methyl-2-oxobutanoate + 5-10-Methylenetetrahydrofolate <-> Tetrahydrofolate + 2-Dehydropantoate  (cytosol)

2. ATP:pantothenate 4'-phosphotransferase, EC 2.7.1.33
   ATP + PAN -> ADP + 4-phosphopantothenate  (cytosol)

3. phosphopantothenate-cysteine ligase, EC 6.3.2.5
   CTP + L-Cysteine + 4-phosphopantothenate -> PPi + CMP + (R)-4'-Phosphopantothenoyl-L-cysteine  (cytosol)

4. N-[(R)-4'-Phosphopantothenoyl]-L-cysteine carboxy-lyase, EC 4.1.1.36
   H+ + (R)-4'-Phosphopantothenoyl-L-cysteine -> CO2 + Phosphopantetheine  (cytosol)

5. ATP:pantetheine-4'-phosphate adenylyltransferase, EC 2.7.7.3
   ATP + Phosphopantetheine <-> PPi + Dephospho-CoA  (cytosol)

6. ATP:dephospho-CoA 3'-phosphotransferase, EC 2.7.1.24
   ATP + Dephospho-CoA -> ADP + CoA  (cytosol)

Subsystem: Pantothenate and CoA biosynthesis